Purine synthesis in Olsenella sp SIT9
Subsystem of AGORA2 Olsenella sp SIT9, a genome-scale metabolic model of Olsenella sp SIT9, version 2.01. It holds 12 reactions and 11 genes.
Reactions are grouped by the subsystem they have in other AGORA2 strains.

- N6-(1,2-Dicarboxyethyl)-AMP ⇌ AMP + Fumarate in the cytoplasm. adenylsuccinate lyase (EC 4.3.2.2), encoded by BN3001_RS05805 or BN3001_RS05805. Rhea 16856; KEGG R01083; MetaNetX MNXR95493.
- (S)-2-[5-Amino-1-(5-phospho-D-ribosyl)imidazole-4-carboxamido]succinate ⇌ 5-Amino-1-(5-Phospho-D-ribosyl)imidazole-4-carboxamide + Fumarate in the cytoplasm. adenylosuccinate lyase (EC 4.3.2.2), encoded by BN3001_RS05805. MetaNetX MNXR95494.
- 10-Formyltetrahydrofolate + 5-Amino-1-(5-Phospho-D-ribosyl)imidazole-4-carboxamide ⇌ 5-Formamido-1-(5-phospho-D-ribosyl)imidazole-4-carboxamide + 5,6,7,8-Tetrahydrofolate in the cytoplasm. Phosphoribosylaminoimidazolecarboxamide Formyltransferase (EC 2.1.2.3), encoded by BN3001_RS07460. Rhea 22195; KEGG R04560; MetaNetX MNXR95639.
- H2O + IMP ⇌ 5-Formamido-1-(5-phospho-D-ribosyl)imidazole-4-carboxamide in the cytoplasm. IMP Cyclohydrolase (EC 2.1.2.3, 3.5.4.10), encoded by BN3001_RS07465. Rhea 18448; KEGG R01127; MetaNetX MNXR100783.
- 5-Amino-4-imidazolecarboxyamide + 5-Phospho-alpha-D-ribose 1-diphosphate → 5-Amino-1-(5-Phospho-D-ribosyl)imidazole-4-carboxamide + H+ + Diphosphate in the cytoplasm. 1-(5-Phosphoribosyl)-5-amino-4-imidazolecarboxamide:pyrophosphate phosphoribosyltransferase, encoded by BN3001_RS03425.
- 5-amino-1-(5-phospho-D-ribosyl)imidazole-4-carboxylate ⇌ 5-phosphoribosyl-5-carboxyaminoimidazole in the cytoplasm. phosphoribosylaminoimidazole carboxylase (mutase rxn) (EC 5.4.99.18), encoded by BN3001_RS05560.
- L-glutamine + H2O + 5-Phospho-alpha-D-ribose 1-diphosphate → L-glutamate + Diphosphate + 5-Phospho-beta-D-ribosylamine in the cytoplasm. Glutamine Phosphoribosyldiphosphate Amidotransferase (EC 2.4.2.14), encoded by BN3001_RS05505. Rhea 14908; KEGG R01072; MetaNetX MNXR100287.
- ATP + Glycine + 5-Phospho-beta-D-ribosylamine → ADP + N1-(5-Phospho-D-ribosyl)glycinamide + H+ + phosphate in the cytoplasm. phosphoribosylglycinamide synthetase (EC 6.3.4.13), encoded by BN3001_RS05580. MetaNetX MNXR69784.
- 10-Formyltetrahydrofolate + N1-(5-Phospho-D-ribosyl)glycinamide → N2-Formyl-N1-(5-phospho-D-ribosyl)glycinamide + H+ + 5,6,7,8-Tetrahydrofolate in the cytoplasm. phosphoribosylglycinamide formyltransferase, irreversible (EC 2.1.2.2), encoded by BN3001_RS05535. MetaNetX MNXR2551.
- ATP + N2-Formyl-N1-(5-phospho-D-ribosyl)glycinamide + L-glutamine + H2O → ADP + 2-(Formamido)-N1-(5-phospho-D-ribosyl)acetamidine + L-glutamate + H+ + phosphate in the cytoplasm. Phosphoribosylformylglycinamidine Synthase (EC 6.3.5.3), encoded by BN3001_RS04570 and BN3001_RS04570. MetaNetX MNXR103165.
- ATP + 2-(Formamido)-N1-(5-phospho-D-ribosyl)acetamidine → ADP + 5-amino-1-(5-phospho-D-ribosyl)imidazole + 2 H+ + phosphate in the cytoplasm. phosphoribosylaminoimidazole synthase (EC 6.3.3.1), encoded by BN3001_RS05540. MetaNetX MNXR103157.
- 5-amino-1-(5-phospho-D-ribosyl)imidazole-4-carboxylate + L-aspartate + ATP → (S)-2-[5-Amino-1-(5-phospho-D-ribosyl)imidazole-4-carboxamido]succinate + ADP + H+ + phosphate in the cytoplasm. phosphoribosylaminoimidazolesuccinocarboxamide synthase (EC 6.3.2.6), encoded by BN3001_RS05825. MetaNetX MNXR103158.